One subsystem of MAGs_co_5657 (ParkinsonLab/ChickenGIT_modeling), a genome-scale metabolic model of an organism or community that the file does not name: 28 reactions and 10 genes.

reaction | equation | compartment | EC | gene rule | PMID
ATP:D-glucose 6-phosphotransferase | D-Glucose + ATP => ADP + H+ + D-glucose-6-phosphate | cytosol | 2.7.1.1, 2.7.1.2 | - | -
D-glucose-6-phosphate aldose-ketose-isomerase | D-glucose-6-phosphate <=> D-fructose-6-phosphate | cytosol | 5.3.1.9 | MAGs_co_5657_fna3_110537_108996 | -
D-Fructose 6-phosphate:D-glyceraldehyde-3-phosphate glycolaldehyde transferase | D-fructose-6-phosphate + Glyceraldehyde3-phosphate <=> D-Xylulose5-phosphate + D-Erythrose4-phosphate | cytosol | 2.2.1.1 | MAGs_co_5657_fna2_137577_135649 | -
D-Ribulose-5-phosphate 3-epimerase | D-Ribulose5-phosphate <=> D-Xylulose5-phosphate | cytosol | 5.1.3.1 | MAGs_co_5657_fna6_108329_107688 | -
Sedoheptulose-7-phosphate:D-glyceraldehyde-3-phosphate glycolaldehyde transferase | Glyceraldehyde3-phosphate + Sedoheptulose7-phosphate <=> ribose-5-phosphate + D-Xylulose5-phosphate | cytosol | 2.2.1.1 | MAGs_co_5657_fna2_137577_135649 | -
D-ribose-5-phosphate aldose-ketose-isomerase | ribose-5-phosphate <=> D-Ribulose5-phosphate | cytosol | 5.3.1.6 | - | -
D-ribose-5-phosphate aldose-ketose-isomerase | alpha-D-Ribose 5-phosphate <=> D-Ribulose5-phosphate | cytosol | 5.3.1.6 | - | -
sedoheptulose-7-phosphate:D-glyceraldehyde-3-phosphate glycolaldehydetransferase | ribose-5-phosphate + Aminofructose 6-phosphate <=> Sedoheptulose7-phosphate + Iminoerythrose 4-phosphate | cytosol | 2.2.1.1 | MAGs_co_5657_fna2_137577_135649 | -
D-Sedoheptulose-7-phosphate:thiamin diphosphate glycolaldehydetransferase | Sedoheptulose7-phosphate + TPP <=> ribose-5-phosphate + 2-(1,2-Dihydroxyethyl)-TPP | cytosol | 2.2.1.1 | MAGs_co_5657_fna2_137577_135649 | -
D-xylulose-5-phosphate:thiamin diphosphate glycolaldehydetransferase | D-Xylulose5-phosphate + TPP <=> Glyceraldehyde3-phosphate + 2-(1,2-Dihydroxyethyl)-TPP | cytosol | 2.2.1.1 | MAGs_co_5657_fna2_137577_135649 | -
D-Glyceraldehyde-3-phosphate:NAD+ oxidoreductase(phosphorylating) | Phosphate + NAD + Glyceraldehyde3-phosphate <=> H+ + NADH + 1,3-Bisphospho-D-glycerate | cytosol | 1.2.1.12 | MAGs_co_5657_fna2_76912_75923 | -
ATP:3-phospho-D-glycerate 1-phosphotransferase | ATP + 3-Phosphoglycerate <=> ADP + 1,3-Bisphospho-D-glycerate | cytosol | 2.7.2.3 | MAGs_co_5657_fna2_75806_74610 | -
Sedoheptulose-7-phosphate:D-glyceraldehyde-3-phosphate glycolaldehyde transferase | Glyceraldehyde3-phosphate + Sedoheptulose7-phosphate <=> D-Xylulose5-phosphate + alpha-D-Ribose 5-phosphate | cytosol | 2.2.1.1 | MAGs_co_5657_fna2_137577_135649 | -
beta-D-Fructose 6-phosphate:D-glyceraldehyde-3-phosphate glycolaldehyde transferase | Glyceraldehyde3-phosphate + 6-O-phosphonato-beta-D-fructofuranose <=> D-Xylulose5-phosphate + D-Erythrose4-phosphate | cytosol | 2.2.1.1 | MAGs_co_5657_fna2_137577_135649 | -
sedoheptulose-7-phosphate:D-glyceraldehyde-3-phosphate glycolaldehydetransferase | Aminofructose 6-phosphate + alpha-D-Ribose 5-phosphate <=> Sedoheptulose7-phosphate + Iminoerythrose 4-phosphate | cytosol | 2.2.1.1 | MAGs_co_5657_fna2_137577_135649 | -
D-Sedoheptulose-7-phosphate:thiamin diphosphate glycolaldehydetransferase | Sedoheptulose7-phosphate + TPP <=> 2-(1,2-Dihydroxyethyl)-TPP + alpha-D-Ribose 5-phosphate | cytosol | 2.2.1.1 | MAGs_co_5657_fna2_137577_135649 | -
beta-D-Glucose 6-phosphate ketol-isomerase | beta-D-Glucose 6-phosphate <=> D-fructose-6-phosphate | cytosol | 5.3.1.9 | MAGs_co_5657_fna3_110537_108996 | -
alpha-D-Glucose 6-phosphate ketol-isomerase | D-glucose-6-phosphate <=> beta-D-Glucose 6-phosphate | cytosol | 5.3.1.9 | MAGs_co_5657_fna3_110537_108996 | -
ATP:acetate phosphotransferase | ATP + Acetate <=> ADP + Acetylphosphate | cytosol | 2.7.2.1 | MAGs_co_5657_fna1_258903_257734 or MAGs_co_5657_fna5_96121_97293 | -
2-phospho-D-glycerate hydro-lyase (phosphoenolpyruvate-forming) | 2-Phospho-D-glycerate <=> H2O + Phosphoenolpyruvate | cytosol | 4.2.1.11 | MAGs_co_5657_fna1_125527_126801 | -
(S)-Lactate:NAD+ oxidoreductase | NAD + L-Lactate <=> H+ + Pyruvate + NADH | cytosol | 1.1.1.27 | MAGs_co_5657_fna12_3828_2902 | -
2-Phospho-D-glycerate 2,3-phosphomutase | 2-Phospho-D-glycerate <=> 3-Phosphoglycerate | cytosol | 5.4.2.12 | MAGs_co_5657_fna1_81863_83380 | -
ATP:beta-D-glucose 6-phosphotransferase | ATP + beta-D-Glucose => ADP + H+ + beta-D-Glucose 6-phosphate | cytosol | 2.7.1.1, 2.7.1.2 | - | -
3-Mercaptolactate:NAD+ oxidoreductase | NAD + 3-Mercaptolactate <=> H+ + NADH + Mercaptopyruvate | cytosol | 1.1.1.27 | MAGs_co_5657_fna12_3828_2902 | -
3-Phospho-D-erythronate hydro-lyase | 3-Phospho-D-erythronate <=> H2O + Phosphoenol-4-deoxy-3-tetrulosonate | cytosol | 4.2.1.11 | MAGs_co_5657_fna1_125527_126801 | -
ATP:alpha-D-glucose 6-phosphotransferase | ATP + ALPHA-D-GLUCOSE => ADP + H+ + 6-O-phosphonato-alpha-D-glucopyranose | cytosol | 2.7.1.1, 2.7.1.2 | - | -
alpha-D-Glucose 6-phosphate ketol-isomerase | 6-O-phosphonato-alpha-D-glucopyranose <=> 6-O-phosphonato-beta-D-fructofuranose | cytosol | 5.3.1.9 | MAGs_co_5657_fna3_110537_108996 | -
Ribulose Phosphate 3 Epimerase | L-ribulose-5-phosphate <=> L-Xylulose 5-phosphate | cytosol | 5.1.3.1 | MAGs_co_5657_fna6_108329_107688 | -

Subsystem: BIFIDOSHUNT2